iHeri (maureencarey/paradigm): genome-scale metabolic model of an organism or community that the file does not name
File final_HeriocheirGB1.xml in the GitHub repository maureencarey/paradigm.

The model has 670 reactions, 713 metabolites and 59 genes. Metabolites by compartment: cytoplasm 559, extracellular 154.
The model file names no subsystems; reactions are grouped by the subsystem or pathway that their identifiers have in BiGG, VMH, KEGG or MetaCyc, so a group may be only a fragment of its pathway.

Subsystems (reactions, genes):
- Exchange and demand reactions: 154, 0
- Transport, extracellular: 60, 4
- Cell Envelope Biosynthesis: 46, 0
- Transport, Inner Membrane: 46, 0
- Transport: 39, 0
- Glycerophospholipid metabolism: 26, 4
- Cofactor and Prosthetic Group Biosynthesis: 26, 12
- Nucleotide Salvage Pathway: 23, 7
- tRNA charging: 21, 1
- Lipopolysaccharide Biosynthesis / Recycling: 15, 0
- Reactions with no subsystem: 14, 0
- Glycolysis / Gluconeogenesis: 12, 4
- Peptide metabolism: 11, 0
- Oxidative Phosphorylation: 8, 0
- Phospholipid Biosynthesis: 8, 0
- Glycerolipid metabolism: 7, 0
- Alternate Carbon Metabolism: 6, 1
- Fatty acid activation: 6, 0
- Glycine and Serine Metabolism: 6, 0
- Pentose phosphate pathway: 6, 3
- Nucleotides: 5, 2
- Lipid & Cell Wall Metabolism: 4, 0
- Threonine and Lysine Metabolism: 4, 1
- Purine metabolism: 4, 5
- Fatty Acid Metabolism: 4, 0
- Cysteine Metabolism: 3, 0
- Glutathione metabolism: 3, 0
- Purine and Pyrimidine Biosynthesis: 3, 0
- Folate biosynthesis: 3, 0
- Citric Acid Cycle: 3, 1
- Energy Metabolism: 3, 0
- Glycine, serine and threonine metabolism: 3, 0
- Respiratory chain: 3, 0
- Histidine metabolism: 3, 0
- Valine, leucine, and isoleucine metabolism: 3, 0
- Folate Metabolism: 3, 0
- Biomass and maintenance functions: 2, 4
- Methionine Metabolism: 2, 0
- Sphingolipid metabolism: 2, 1
- One carbon pool by folate: 2, 0
- Arginine and proline metabolism: 2, 0
- Anaplerotic Reactions: 2, 0
- Inositol phosphate metabolism: 2, 5
- Amino acids and related molecules: 2, 0
- Glycoprotein Metabolism: 2, 0
- Murein Recycling: 2, 0
- Vitamin B6 metabolism: 2, 0
- Taurine and hypotaurine metabolism: 2, 0
- CoA Catabolism: 2, 0
- Valine, leucine and isoleucine biosynthesis: 2, 0
- Alanine and Aspartate Metabolism: 2, 0
- Glycine, serine and threonine metabolism;Lysine biosynthesis: 2, 0
- Membrane bioenergetics: 2, 0
- Aminosugars metabolism: 1, 0
- Glutamate metabolism: 1, 0
- ATP-driven transport: 1, 0
- Nitrogen metabolism: 1, 0
- Lipids: 1, 0
- ROS Detoxification: 1, 0
- Cofactor and Prosthetic Group Metabolism: 1, 0
- Riboflavin metabolism: 1, 0
- Cholesterol metabolism: 1, 0
- tRNA Metabolism: 1, 0
- Methylglyoxal Metabolism: 1, 0
- Fructose and mannose metabolism: 1, 0
- Phospholipid Metabolism: 1, 0
- Polyprenyl Metabolism: 1, 0
- Quinone Biosynthesis: 1, 0
- Translation: 1, 0
- Central Metabolism: 1, 0
- Alternate Carbon, Butanediol Metabolism: 1, 0
- Vitamins and Cofactor Biosynthesis: 1, 4
- NAD Metabolism: 1, 1
- Starch and sucrose metabolism: 1, 1
- TETRAHYDROBIOPTERIN METABOLISM: 1, 1
- Pentose and glucuronate interconversions: 1, 2
- Sulfite metabolism: 1, 1
- Peptidoglycan Metabolism: 1, 1
- Tyrosine, Tryptophan, and Phenylalanine Metabolism: 1, 1
- Citrate cycle (TCA cycle): 1, 2
- Selenoamino acid metabolism: 1, 0
- Fatty Acid Degradation: 1, 0
- Phosphoglycerolipid metabolism: 1, 0
- Fatty acid synthesis: 1, 0
- Pyruvate metabolism;Glyoxylate metabolism: 1, 0
- Phenylalanine, tyrosine and tryptophan biosynthesis: 1, 1
- Porphyrin and chlorophyll metabolism: 1, 0
- Lysine metabolism: 1, 1
- Inorganic Ion Transport and Metabolism: 1, 0
- Intracellular demand: 1, 0
- Amino Acid Metabolism: 1, 0
- R Group Synthesis: 1, 0
- Pyridoxine Metabolism: 1, 0
- Sulfur metabolism: 1, 0
- Phosphate and sulfur: 1, 0

Biomass reaction generic_biomass: 0.1364 L-Alanine + 0.1349 L-Arginine + 0.6245 L-Asparagine + 0.2994 L-Aspartate + 60.01 ATP + 0.0674 L-Cysteine + 0.1353 L-Glutamine + 0.3505 L-Glutamate + 0.1827 Glycine + 0.1063 L-Histidine + 0.3566 L-Isoleucine + 0.3405 L-Leucine + 0.5124 L-Lysine + 0.1019 L-Methionine + 0.1823 L-Phenylalanine + 0.1085 L-Proline + 0.3055 L-Serine + 0.2045 L-Threonine + 0.02095 L-Tryptophan + 0.1379 L-Tyrosine + 0.203 L-Valine => 59.81 ADP + biomass + 59.81 H+ + 59.806 Phosphate

Biomass reaction protein aggregate reaction for biomass: 0.1364 L-Alanyl-tRNA(Ala) + 0.1349 L-Arginyl-tRNA(Arg) + 0.6245 L-Asparaginyl-tRNA(Asn) + 0.2994 L-Aspartyl-tRNA(Asp) + 0.0674 L-Cysteinyl-tRNA(Cys) + 0.1 N Formylmethionyl tRNA + 0.1353 L-Glutaminyl-tRNA(Gln) + 0.3505 L-Glutamyl-tRNA(Glu) + 0.1827 Glycyl-tRNA(Gly) + 0.1063 L-Histidyl-tRNA(His) + 0.3566 L-Isoleucyl-tRNA(Ile) + 0.3405 L-Leucyl-tRNA(Leu) + 0.5124 L-Lysine-tRNA (Lys) + 0.1019 L-Methionyl-tRNA (Met) + 0.1823 L-Phenylalanyl-tRNA(Phe) + 0.1085 L-Prolyl-tRNA(Pro) + 0.3055 L-Seryl-tRNA(Ser) + 0.2045 L-Threonyl-tRNA(Thr) + 0.02095 L-Tryptophanyl-tRNA(Trp) + 0.1379 L-Tyrosyl-tRNA(Tyr) + 0.203 L-Valyl-tRNA(Val) => protein